Carbon fixation pathways in prokaryotes - Mycoplasmoides gallisepticum WI01_2001.043-13-2P
KEGG pathway mgw00720
Organism: Mycoplasmoides gallisepticum WI01_2001.043-13-2P (Prokaryotes > Bacteria > Mycoplasmatota > Mycoplasmoides)
Genes are placed on KEGG's reference pathway by orthology. The organism may not use every step.
Class: Metabolism > Energy metabolism

Phosphate acetyltransferase-acetate kinase pathway, acetyl-CoA => acetate (module M00579, complete in this genome):
(1) Acetyl-CoA <=> Acetyl phosphate. Acetyl-CoA + Orthophosphate <=> CoA + Acetyl phosphate (R00230, EC 2.3.1.8). Catalysed by phosphate acetyltransferase: pta (HFMG01WIA_4714).
(2) Acetyl phosphate <=> Acetate. ATP + Acetate <=> ADP + Acetyl phosphate (R00315, EC 2.7.2.1). Catalysed by acetate kinase: ackA (HFMG01WIA_3555).

Further reactions:
- 10-Formyltetrahydrofolate => 5,10-Methenyltetrahydrofolate. 5,10-Methenyltetrahydrofolate + H2O <=> 10-Formyltetrahydrofolate + H+ (R01655, EC 3.5.4.9). Catalysed by methylenetetrahydrofolate dehydrogenase (NADP+) / methenyltetrahydrofolate cyclohydrolase: folD (HFMG01WIA_5386).
- 5,10-Methenyltetrahydrofolate => 5,10-Methylenetetrahydrofolate. 5,10-Methylenetetrahydrofolate + NADP+ <=> 5,10-Methenyltetrahydrofolate + NADPH (R01220, EC 1.5.1.5). Catalysed by methylenetetrahydrofolate dehydrogenase (NADP+) / methenyltetrahydrofolate cyclohydrolase: folD.

Modules complete in this genome:
- Phosphate acetyltransferase-acetate kinase pathway, acetyl-CoA => acetate (M00579)
